One subsystem of NCI_H226 (SysBioChalmers/EnzymeConstrained_humanModels), a genome-scale metabolic model of Homo sapiens: 20 reactions and 11 genes.

reaction | equation | compartment | EC | gene rule | PMID
Very-Long-Chain 3-Oxoacyl Coenzyme A Synthase | H+ + malonyl-CoA + palmitoyl-CoA => 3-oxooctadecanoyl-CoA + CO2 + CoA | cytosol | 2.3.1.199 | ELOVL5 or ELOVL1 or ELOVL7 or ELOVL6 or ELOVL2 | 16564093, 19505953, 17583696, 12032166, 11567032
HMR_2191 | 3-oxooctadecanoyl-CoA + H+ + NADPH => 3-hydroxyoctadecanoyl-CoA + NADP+ | cytosol | 1.1.1.330 | HSD17B12 | 10479480, 12482854
Very-Long-Chain (3R)-3-Hydroxyacyl Coenzyme A Dehydratase | 3-hydroxyoctadecanoyl-CoA => (2E)-octadecenoyl-CoA + H2O | cytosol | 4.2.1.134 | HACD3 or HIGD2A or HACD1 or HACD2 | 16564093, 4379659
HMR_2194 | (2E)-octadecenoyl-CoA + H+ + NADPH => NADP+ + stearoyl-CoA | cytosol | 1.3.1.93 | TECR | 12482854, 10479480
HMR_2201 | H+ + malonyl-CoA + stearoyl-CoA => 3-oxoeicosanoyl-CoA + CO2 + CoA | cytosol | 2.3.1.199 | ELOVL5 or ELOVL1 or ELOVL7 or ELOVL6 or ELOVL2 | 10479480
HMR_2202 | 3-oxoeicosanoyl-CoA + H+ + NADPH => 3-hydroxyeicosanoyl-CoA + NADP+ | cytosol | 1.1.1.330 | HSD17B12 | 10479480
HMR_2203 | 3-hydroxyeicosanoyl-CoA => (2E)-eicosenoyl-CoA + H2O | cytosol | 4.2.1.134 | HACD3 or HIGD2A or HACD1 or HACD2 | 10479480
HMR_2204 | (2E)-eicosenoyl-CoA + H+ + NADPH => eicosanoyl-CoA + NADP+ | cytosol | 1.3.1.93 | TECR | 10479480
HMR_2205 | eicosanoyl-CoA + H+ + malonyl-CoA => 3-oxodocosanoyl-CoA + CO2 + CoA | cytosol | 2.3.1.199 | ELOVL5 or ELOVL1 or ELOVL7 or ELOVL6 or ELOVL2 | 10479480, 19826053
HMR_2208 | 3-oxodocosanoyl-CoA + H+ + NADPH => 3-hydroxydocosanoyl-CoA + NADP+ | cytosol | 1.1.1.330 | HSD17B12 | 10479480
HMR_2209 | 3-hydroxydocosanoyl-CoA => (2E)-docosenoyl-CoA + H2O | cytosol | 4.2.1.134 | HACD3 or HIGD2A or HACD1 or HACD2 | 10479480
Very-Long-Chain Enoyl Coenzyme A Reductase | (2E)-docosenoyl-CoA + H+ + NADPH => docosanoyl-CoA + NADP+ | cytosol | 1.3.1.93 | TECR | 10479480
Very-Long-Chain 3-Oxoacyl Coenzyme A Synthase | docosanoyl-CoA + H+ + malonyl-CoA => 3-oxotetracosanoyl-CoA + CO2 + CoA | cytosol | 2.3.1.199 | ELOVL5 or ELOVL1 or ELOVL7 or ELOVL6 or ELOVL2 | 10479480
HMR_2212 | 3-oxotetracosanoyl-CoA + H+ + NADPH => 3-hydroxytetracosanoyl-CoA + NADP+ | cytosol | 1.1.1.330 | HSD17B12 | 10479480
HMR_2213 | 3-hydroxytetracosanoyl-CoA => (2E)-tetracosenoyl-CoA + H2O | cytosol | 4.2.1.134 | HACD3 or HIGD2A or HACD1 or HACD2 | 10479480
HMR_2214 | (2E)-tetracosenoyl-CoA + H+ + NADPH => NADP+ + tetracosanoyl-CoA | cytosol | 1.3.1.93 | TECR | 10479480
Very-Long-Chain 3-Oxoacyl Coenzyme A Synthase | H+ + malonyl-CoA + tetracosanoyl-CoA => 3-oxohexacosanoyl-CoA + CO2 + CoA | cytosol | 2.3.1.199 | ELOVL5 or ELOVL1 or ELOVL7 or ELOVL6 or ELOVL2 | 18728184, 16036915
Very-Long-Chain 3-Oxoacyl Coenzyme A Reductase | 3-oxohexacosanoyl-CoA + H+ + NADPH => 3-hydroxyhexacosanoyl-CoA + NADP+ | cytosol | 1.1.1.330 | HSD17B12 | -
Very-Long-Chain (3R)-3-Hydroxyacyl Coenzyme A Dehydratase | 3-hydroxyhexacosanoyl-CoA => (2E)-hexacosenoyl-CoA + H2O | cytosol | 4.2.1.134 | HACD3 or HIGD2A or HACD1 or HACD2 | -
Very-Long-Chain Enoyl Coenzyme A Reductase | (2E)-hexacosenoyl-CoA + H+ + NADPH => hexacosanoyl-CoA + NADP+ | cytosol | 1.3.1.93 | TECR | -

Genes: ELOVL5, ELOVL1, ELOVL7, ELOVL6, ELOVL2, HSD17B12, HACD3, HIGD2A, HACD1, HACD2, TECR

Subsystem: Fatty acid elongation (even-chain)